O-Antigen nucleotide sugar biosynthesis - Geobacillus thermoleovorans CCB_US3_UF5
KEGG pathway gte00541
Organism: Geobacillus thermoleovorans CCB_US3_UF5 (Prokaryotes > Bacteria > Bacilli > Geobacillus)
Projected from a reference pathway through KEGG orthologs, so not all of it need apply to this organism.
Only part of this genome's gene assignments is listed here.
Class: Metabolism > Glycan biosynthesis and metabolism

[Reactions]
- UDP-glucose => UDP-glucuronate. UDP-glucose + H2O + 2 NAD+ <=> UDP-glucuronate + 2 NADH + 2 H+ (R00286, EC 1.1.1.22). Catalysed by UDPglucose 6-dehydrogenase: GTCCBUS3UF5_37220.
- D-Mannose 1-phosphate <=> GDP-mannose. GTP + D-Mannose 1-phosphate <=> Diphosphate + GDP-mannose (R00885, EC 2.7.7.13). Catalysed by mannose-1-phosphate guanylyltransferase: GTCCBUS3UF5_4610.
- N-Acetyl-alpha-D-glucosamine 1-phosphate => UDP-N-acetyl-alpha-D-glucosamine. UTP + N-Acetyl-alpha-D-glucosamine 1-phosphate <=> Diphosphate + UDP-N-acetyl-alpha-D-glucosamine (R00416, EC 2.7.7.23). Catalysed by bifunctional UDP-N-acetylglucosamine pyrophosphorylase / glucosamine-1-phosphate N-acetyltransferase: GTCCBUS3UF5_510.
